SRR9220747.asm1 (Gibbons-Lab/2021_microbiome_course_data): Pyrimidine metabolism
Organism: an organism or community that the file does not name
4 reactions and 3 genes.
The model file names no subsystems; reactions are grouped by the subsystem or pathway that their identifiers have in BiGG, VMH, KEGG or MetaCyc, so a group may be only a fragment of its pathway.

reaction | equation | compartment | EC | gene rule | PMID
DCTP deaminase | CTP + H2O + H+ => Ammonium + UTP | cytosol | 3.5.4.13 | k141_12_5 | -
RNTR4_2 | Reduced FMN + UTP => DUTP + FMN C17H19N4O9P + H2O | cytosol | - | k141_10_15 | -
Pyruvate kinase(5) | H+ + IDP + Phosphoenolpyruvate => ITP + Pyruvate | cytosol | 2.7.1.40 | k141_33_228 | -
RNTR3_2 | CTP + Reduced FMN => DCTP + FMN C17H19N4O9P + H2O | cytosol | - | k141_10_15 | -